One subsystem of NdisplodereJUm2807 (maureencarey/paradigm), a genome-scale metabolic model of an organism or community that the file does not name: 6 reactions and 2 genes.
The model file names no subsystems; reactions are grouped by the subsystem or pathway that their identifiers have in BiGG, VMH, KEGG or MetaCyc, so a group may be only a fragment of its pathway.

1. CDP-diacylglycerol synthetase (n-C18 1)
   CTP + H+ + 1,2-dioctadec-9-enoyl-sn-glycerol 3-phosphate => CDP-1,2-dioctadec-9-enoylglycerol + Diphosphate  (cytoplasm)
   Genes: NEDG_00437-t36_1-p1

2. CDP-diacylglycerol synthetase (n-C18 2)
   CTP + H+ + 1,2-dioctadec-9-12-dienoyl-sn-glycerol 3-phosphate => CDP-1,2-dioctadec-9-12-dienoylglycerol + Diphosphate  (cytoplasm)
   Genes: NEDG_00437-t36_1-p1

3. CDP-diacylglycerol synthetase (n-C18 4)
   CTP + H+ + 1,2-dioctadec-6-9-12-15-tetraenoyl-sn-glycerol 3-phosphate => CDP-1,2-dioctadec-6-9-12-15-tetraenoylglycerol + Diphosphate  (cytoplasm)
   Genes: NEDG_00437-t36_1-p1

4. Fatty acid  CoA ligase  octadecynoate
   ATP + CoA + Octadecadienoate n C182 => AMP + Octadecynoyl CoA n C182CoA + Diphosphate  (cytoplasm)
   Genes: NEDG_00937-t36_1-p1

5. CDP-diacylglycerol synthetase (n-C18 3)
   CTP + H+ + 1,2-dioctadec-6-9-12-trienoyl-sn-glycerol 3-phosphate => CDP-1,2-dioctadec-6-9-12-trienoylglycerol + Diphosphate  (cytoplasm)
   Genes: NEDG_00437-t36_1-p1

6. CDP-diacylglycerol synthetase (n-C18 3)
   CTP + H+ + 1,2-dioctadec-9-12-15-trienoyl-sn-glycerol 3-phosphate => CDP-1,2-dioctadec-9-12-15-trienoylglycerol + Diphosphate  (cytoplasm)
   Genes: NEDG_00437-t36_1-p1

Genes: NEDG_00437-t36_1-p1, NEDG_00937-t36_1-p1

Subsystem: Fatty acid biosynthesis